A KEGG organism pathway
Organism: Nocardioides sp. S5-5
Projected from a reference pathway through KEGG orthologs, so not all of it need apply to this organism.
Only part of this genome's gene assignments is listed here.

## Reactions
* NADP+ => NADPH. 6-Phospho-D-gluconate + NADP+ <=> D-Ribulose 5-phosphate + CO2 + NADPH + H+ (R01528, EC 1.1.1.44). Catalysed by 6-phosphogluconate dehydrogenase: gnd (ACUP6Y_00015).

The pathway described above: Glutathione metabolism - Nocardioides sp. S5-5
KEGG pathway nocs00480
Class: Metabolism > Metabolism of other amino acids
